Carbon fixation pathways in prokaryotes in Hippea maritima (strain ATCC 700847 / DSM 10411 / MH2)
Subsystem of Path2Models BMID000000140391, a genome-scale metabolic model of Hippea maritima (strain ATCC 700847 / DSM 10411 / MH2). It holds 26 reactions and 64 genes.
The model assigns no subsystems; reactions are grouped by the KEGG pathway of their KEGG reaction, so a group may be only a fragment of its pathway. Arrows are two-way because the pipeline did not curate directions.

1. 2-oxoglutarate:ferredoxin oxidoreductase (decarboxylating), EC 1.2.7.3
   2 H(+) + CO(2) + 2 reduced ferredoxin + succinyl-CoA(5-) <=> CoA + 2 oxidized ferredoxin + 2-oxoglutarate  (intracellular)
   Genes: Hipma_1530 or Hipma_1531 or Hipma_1532 or Hipma_1533

2. Isocitrate:NADP+ oxidoreductase (decarboxylating), EC 1.1.1.42
   CO(2) + 2-oxoglutarate + NADPH <=> NADP(+) + isocitrate(3-)  (intracellular)
   Genes: Hipma_1534

3. isocitrate hydro-lyase (cis-aconitate-forming), EC 4.2.1.3
   H2O + cis-aconitate(3-) <=> isocitrate(3-)  (intracellular)
   Genes: Hipma_0218

4. 5,10-methylenetetrahydrofolate:NADP+ oxidoreductase, EC 1.5.1.5
   (6R)-5,10-methylenetetrahydrofolate + NADP(+) <=> (6R)-5,10-methenyltetrahydrofolate + NADPH  (intracellular)
   Genes: Hipma_0715 or MetaCyc_GHVE_741_MONOMER

5. 5,10-Methenyltetrahydrofolate 5-hydrolase (decyclizing), EC 3.5.4.9, 6.3.4.3
   H2O + (6R)-5,10-methenyltetrahydrofolate <=> H(+) + 10-formyltetrahydrofolate(2-)  (intracellular)
   Genes: Hipma_0715 or MetaCyc_GHVE_741_MONOMER

6. Formate:tetrahydrofolate ligase (ADP-forming), EC 3.5.4.9, 6.3.4.3
   ATP + formate + (6S)-5,6,7,8-tetrahydrofolate <=> 10-formyltetrahydrofolate(2-) + ADP + phosphate  (intracellular)
   Genes: Hipma_0515 or Hipma_1058 or MetaCyc_GHVE_741_MONOMER

7. pyruvate:ferredoxin 2-oxidoreductase (CoA-acetylating), EC 1.2.7.-, 1.2.7.1
   H(+) + CO(2) + reduced ferredoxin + acetyl-CoA(4-) <=> CoA + oxidized ferredoxin + pyruvate  (intracellular)
   Genes: Hipma_0588 or Hipma_0589 or Hipma_0590 or Hipma_0591 or Hipma_0796 or Hipma_0797 or Hipma_0798 or Hipma_0362 or MetaCyc_GHVE_592_MONOMER or MetaCyc_GHVE_609_MONOMER or MetaCyc_GHVE_1049_MONOMER or MetaCyc_GHVE_607_MONOMER or MetaCyc_GHVE_608_MONOMER or MetaCyc_GHVE_610_MONOMER or MetaCyc_GHVE_823_MONOMER or MetaCyc_GHVE_824_MONOMER or MetaCyc_GHVE_825_MONOMER

8. Pyruvate:carbon-dioxide ligase (ADP-forming), EC 6.4.1.1
   pyruvate + ATP + bicarbonate <=> H(+) + oxaloacetate + ADP + phosphate  (intracellular)
   Genes: Hipma_0131 or MetaCyc_GHVE_132_MONOMER

9. (S)-malate:NAD+ oxidoreductase, EC 1.1.1.299, 1.1.1.37, 1.1.1.38
   H(+) + NADH(2-) + oxaloacetate <=> NAD(+) + (S)-malate  (intracellular)
   Genes: Hipma_0134 or MetaCyc_GHVE_135_MONOMER

10. (S)-malate hydro-lyase (fumarate-forming), EC 4.2.1.2
   H2O + fumarate(2-) <=> (S)-malate  (intracellular)
   Genes: Hipma_0135 or Hipma_0136 or MetaCyc_GHVE_136_MONOMER or MetaCyc_GHVE_137_MONOMER

11. succinyl-CoA:malate CoA-transferase, EC 2.8.3.-
   succinyl-CoA(5-) + (S)-malate <=> (S)-malyl-CoA + succinate(2-)  (intracellular)
   Genes: Hipma_1409 or Hipma_1410

12. Succinate:CoA ligase (ADP-forming), EC 6.2.1.4, 6.2.1.5
   ADP + phosphate + succinyl-CoA(5-) <=> CoA + succinate(2-) + ATP  (intracellular)
   Genes: Hipma_1409 or Hipma_1410

13. Succinate:(acceptor) oxidoreductase, EC 1.3.5.1, 1.3.99.1
   H(+) + succinate(2-) + FAD <=> H(+) + FADH2 + fumarate(2-)  (intracellular)
   Genes: Hipma_0137 or Hipma_0138 or Hipma_0139 or Hipma_0140

14. 5-methyltetrahydrofolate:NAD+ oxidoreductase, EC 1.5.1.20
   H(+) + NADH(2-) + (6R)-5,10-methylenetetrahydrofolate <=> 5-methyltetrahydrofolate(2-) + NAD(+)  (intracellular)
   Genes: Hipma_1430 or MetaCyc_GHVE_1485_MONOMER

15. acetyl-CoA:oxaloacetate C-acetyltransferase [(pro-S)-carboxymethyl-forming, ADP-phosphorylating], EC 2.3.3.8, 4.1.3.6
   CoA + citrate + ATP <=> acetyl-CoA(4-) + oxaloacetate + ADP + phosphate  (intracellular)
   Genes: Hipma_0545

16. Acetate:CoA ligase (AMP-forming), EC 6.2.1.1
   diphosphate(3-) + AMP + acetyl-CoA(4-) <=> CoA + acetate + ATP  (intracellular)
   Genes: Hipma_0577 or Hipma_1526 or MetaCyc_GHVE_596_MONOMER or MetaCyc_GHVE_1275_MONOMER

17. ATP:acetate phosphotransferase, EC 2.7.2.1, 2.7.2.15
   acetyl phosphate(2-) + ADP <=> acetate + ATP  (intracellular)

18. Acetyl-CoA:acetyl-CoA C-acetyltransferase, EC 2.3.1.16, 2.3.1.9
   CoA + acetoacetyl-CoA(4-) <=> 2 acetyl-CoA(4-)  (intracellular)
   Genes: Hipma_1411

19. Acetyl-CoA:carbon-dioxide ligase (ADP-forming), EC 6.4.1.2
   H(+) + malonyl-CoA(5-) + ADP + phosphate <=> acetyl-CoA(4-) + ATP + bicarbonate  (intracellular)
   Genes: Hipma_0031 or Hipma_0518 or Hipma_0704 or Hipma_0822

20. Propanoyl-CoA:carbon-dioxide ligase (ADP-forming), EC 6.4.1.3
   H(+) + (S)-methylmalonyl-CoA(5-) + ADP + phosphate <=> ATP + bicarbonate + propionyl-CoA(4-)  (intracellular)
   Genes: Hipma_0823

21. acetyl-CoA:phosphate acetyltransferase, EC 2.3.1.8
   CoA + acetyl phosphate(2-) <=> acetyl-CoA(4-) + phosphate  (intracellular)
   Genes: MetaCyc_GHVE_99_MONOMER

22. ATP:pyruvate,water phosphotransferase, EC 2.7.9.2
   H2O + pyruvate + ATP <=> 2 H(+) + AMP + phosphoenolpyruvate + phosphate  (intracellular)
   Genes: Hipma_0076 or Hipma_0462 or MetaCyc_GHVE_76_MONOMER

23. citrate hydro-lyase (cis-aconitate-forming), EC 4.2.1.3, 4.2.1.4
   H2O + cis-aconitate(3-) <=> citrate  (intracellular)
   Genes: Hipma_0218 or MetaCyc_GHVE_223_MONOMER

24. (R)-Methylmalonyl-CoA CoA-carbonylmutase, EC 5.4.99.2
   succinyl-CoA(5-) <=> (R)-methylmalonyl-CoA(5-)  (intracellular)
   Genes: Hipma_1056

25. Methylmalonyl-CoA epimerase, EC 5.1.99.1
   (R)-methylmalonyl-CoA(5-) <=> (S)-methylmalonyl-CoA(5-)  (intracellular)
   Genes: Hipma_1053

26. (S)-3-Hydroxybutanoyl-CoA hydro-lyase, EC 4.2.1.-, 4.2.1.116, 4.2.1.17, 4.2.1.55
   H2O + crotonoyl-CoA(4-) <=> (S)-3-hydroxybutanoyl-CoA(4-)  (intracellular)
   Genes: Hipma_1412 or MetaCyc_GHVE_722_MONOMER or MetaCyc_GHVE_833_MONOMER

Genes: Hipma_0588, Hipma_0589, Hipma_0590, Hipma_0591, Hipma_0796, Hipma_0797, Hipma_0798, Hipma_0362, MetaCyc_GHVE_592_MONOMER, MetaCyc_GHVE_609_MONOMER, MetaCyc_GHVE_1049_MONOMER, MetaCyc_GHVE_607_MONOMER, MetaCyc_GHVE_608_MONOMER, MetaCyc_GHVE_610_MONOMER, MetaCyc_GHVE_823_MONOMER, MetaCyc_GHVE_824_MONOMER, MetaCyc_GHVE_825_MONOMER, Hipma_0577, Hipma_1526, MetaCyc_GHVE_596_MONOMER, MetaCyc_GHVE_1275_MONOMER, Hipma_1530, Hipma_1531, Hipma_1532, Hipma_1533, Hipma_1409, Hipma_1410, Hipma_0135, Hipma_0136, MetaCyc_GHVE_136_MONOMER, MetaCyc_GHVE_137_MONOMER, Hipma_0218, MetaCyc_GHVE_223_MONOMER, Hipma_0134, MetaCyc_GHVE_135_MONOMER, Hipma_0131, MetaCyc_GHVE_132_MONOMER, Hipma_1411, Hipma_1056, Hipma_1053, Hipma_0823, Hipma_1534, Hipma_0076, Hipma_0462, MetaCyc_GHVE_76_MONOMER, Hipma_0031, Hipma_0518, Hipma_0704, Hipma_0822, Hipma_0137, Hipma_0138, Hipma_0139, Hipma_0140, Hipma_1430, MetaCyc_GHVE_1485_MONOMER, Hipma_0715, MetaCyc_GHVE_741_MONOMER, Hipma_0515, Hipma_1058, Hipma_0545, Hipma_1412, MetaCyc_GHVE_722_MONOMER, MetaCyc_GHVE_833_MONOMER, MetaCyc_GHVE_99_MONOMER